MALME_3M (SysBioChalmers/EnzymeConstrained_humanModels): Cholesterol biosynthesis 1 (Bloch pathway)
Organism: Homo sapiens
27 reactions and 19 genes.

- 2 H+ + HMG-CoA + 2 NADPH -> (R)-mevalonate + CoA + 2 NADP+ in the cytosol. HMR_1440 (EC 1.1.1.34), encoded by HMGCR. PMID 10698924, 11108725, 12454262, 3745272, 3883347.
- (R)-mevalonate + ATP -> (R)-5-phosphomevalonate + ADP + H+ in the cytosol. HMR_1445 (EC 2.7.1.36), encoded by MVK. PMID 1377680, 14730012, 11108725, 11111075, 12121718, 17180682, 7904598.
- (R)-5-diphosphomevalonate + ADP <-> (R)-5-phosphomevalonate + ATP in the cytosol. HMR_1448 (EC 2.7.4.2), encoded by PMVK. PMID 16519518, 14729858, 10191291, 11108725, 12121718, 17180682, 8663599.
- isopentenyl-pPP -> dimethylallyl-PP in the cytosol. HMR_1454 (EC 5.3.3.2), encoded by IDI1. PMID 8806705, 11108725, 12121718, 17180682.
- PPi + presqualene-PP <-> 2 farnesyl-PP in the cytosol. Farnesyl-Diphosphate:Farnesyl-Diphosphate Farnesyltransferase (EC 2.5.1.21), encoded by FDFT1. PMID 10896663, 11108725, 1527001, 17180682, 7864626, 8509416.
- H+ + NADPH + presqualene-PP -> NADP+ + PPi + squalene in the cytosol. Presqualene-Diphosphate Diphosphate-Lyase (Reducing, Squalene-Forming) (EC 2.5.1.21), encoded by FDFT1. PMID 10896663, 10449533, 1527001, 7864626, 8509416.
- H+ + NADPH + O2 + squalene -> H2O + NADP+ + squalene 2,3-oxide in the cytosol. HMR_1470 (EC 1.14.13.132), encoded by SQLE. PMID 10666321, 10484604, 11108725, 7946524, 8993542.
- squalene 2,3-oxide -> lanosterol in the cytosol. HMR_1473 (EC 5.4.99.7), encoded by LSS. PMID 8593458, 5918048, 10484604, 11108725, 7639730, 7946524, 8993542.
- H+ + lanosterol + NADPH + O2 -> 4,4-dimethyl-14alpha-hydroxymethyl-5alpha-cholesta-8,24-dien-3beta-ol + H2O + NADP+ in the cytosol. Sterol 14Alpha-Demethylase (EC 1.14.13.70), encoded by CYP51A1.
- 4,4-dimethyl-14alpha-hydroxymethyl-5alpha-cholesta-8,24-dien-3beta-ol + H+ + NADPH + O2 -> 4,4-dimethyl-14alpha-formyl-5alpha-cholesta-8,24-dien-3beta-ol + 2 H2O + NADP+ in the cytosol. Sterol 14Alpha-Demethylase (EC 1.14.13.70), encoded by CYP51A1.
- 4,4-dimethyl-14alpha-formyl-5alpha-cholesta-8,24-dien-3beta-ol + NADPH + O2 -> 4,4-dimethyl-5alpha-cholesta-8,14,24-trien-3beta-ol + formate + H2O + NADP+ in the cytosol. Sterol 14Alpha-Demethylase (EC 1.14.13.70), encoded by CYP51A1. PMID 11111101.
- 4,4-dimethyl-5alpha-cholesta-8,14,24-trien-3beta-ol + H+ + NADPH -> 14-demethyllanosterol + NADP+ in the cytosol. HMR_1484 (EC 1.3.1.70), encoded by LBR or TM7SF2. PMID 16784888, 11969204, 7946524.
- 14-demethyllanosterol + H+ + NADPH + O2 -> 4alpha-hydroxymethyl-4beta-methyl-5alpha-cholesta-8,24-dien-3beta-ol + H2O + NADP+ in the cytosol. Methylsterol Monooxygenase (EC 1.14.13.72), encoded by MSMO1 or FAXDC2.
- 4alpha-hydroxymethyl-4beta-methyl-5alpha-cholesta-8,24-dien-3beta-ol + H+ + NADPH + O2 -> 4alpha-formyl-4beta-methyl-5alpha-cholesta-8,24-dien-3beta-ol + 2 H2O + NADP+ in the cytosol. Methylsterol Monooxygenase (EC 1.14.13.72), encoded by MSMO1 or FAXDC2.
- 4alpha-formyl-4beta-methyl-5alpha-cholesta-8,24-dien-3beta-ol + H+ + NADPH + O2 -> 4alpha-carboxy-4beta-methyl-5alpha-cholesta-8,24-dien-3beta-ol + H2O + NADP+ in the cytosol. Methylsterol Monooxygenase (EC 1.14.13.72), encoded by MSMO1 or FAXDC2.
- 4alpha-carboxy-4beta-methyl-5alpha-cholesta-8,24-dien-3beta-ol + NADP+ -> 3-keto-4-methylzymosterol + CO2 + H+ + NADPH in the cytosol. 3Beta-Hydroxysteroid-4Alpha-Carboxylate 3-Dehydrogenase (Decarboxylating) (EC 1.1.1.170), encoded by NSDHL or MAGEA2. PMID 10369263, 11969204, 12837764, 14506130, 7946524.
- 3-keto-4-methylzymosterol + 3 H+ + NADP+ <-> 4alpha-methylzymosterol + NADPH in the cytosol. 3Beta-Hydroxysteroid 3-Dehydrogenase (EC 1.1.1.270), encoded by HSD17B7. PMID 11969204, 10544267, 12732193, 12829805.
- 4alpha-methylzymosterol + H+ + NADPH + O2 -> 4alpha-hydroxymethyl-5alpha-cholesta-8,24-dien-3beta-ol + H2O + NADP+ in the cytosol. Methylsterol Monooxygenase (EC 1.14.13.72), encoded by MSMO1 or FAXDC2.
- 4alpha-hydroxymethyl-5alpha-cholesta-8,24-dien-3beta-ol + H+ + NADPH + O2 -> 4alpha-formyl-5alpha-cholesta-8,24-dien-3beta-ol + 2 H2O + NADP+ in the cytosol. Methylsterol Monooxygenase (EC 1.14.13.72), encoded by MSMO1 or FAXDC2.
- 4alpha-formyl-5alpha-cholesta-8,24-dien-3beta-ol + H+ + NADPH + O2 -> 4alpha-carboxy-5alpha-cholesta-8,24-dien-3beta-ol + H2O + NADP+ in the cytosol. Methylsterol Monooxygenase (EC 1.14.13.72), encoded by MSMO1 or FAXDC2.
- 4alpha-carboxy-5alpha-cholesta-8,24-dien-3beta-ol + NADP+ -> 5alpha-cholesta-8,24-dien-3-one + CO2 + H+ + NADPH in the cytosol. 3Beta-Hydroxysteroid-4Alpha-Carboxylate 3-Dehydrogenase (Decarboxylating) (EC 1.1.1.170), encoded by NSDHL. PMID 14506130.
- 5alpha-cholesta-8,24-dien-3-one + H+ + NADPH -> NADP+ + zymosterol in the cytosol. 3Beta-Hydroxysteroid 3-Dehydrogenase (EC 1.1.1.270), encoded by HSD17B7. PMID 11969204.
- zymosterol -> 5alpha-cholesta-7,24-dien-3beta-ol in the cytosol. HMR_1512 (EC 5.3.3.5), encoded by EBP. PMID 10391218, 10391219, 12133002, 2422166, 7946524.
- 5alpha-cholesta-7,24-dien-3beta-ol + H+ + NADPH + O2 -> 7-dehydrodesmosterol + 2 H2O + NADP+ in the cytosol. HMR 1516 (EC 1.14.21.6), encoded by SC5D. PMID 12189593, 12812989, 11969204.
- 7-dehydrodesmosterol + H+ + NADPH -> desmosterol + NADP+ in the cytosol. HMR_1519 (EC 1.3.1.21), encoded by DHCR7. PMID 9465114, 15670717, 11111101.
- desmosterol + H+ + NADPH -> cholesterol + NADP+ in the cytosol. HMR_1526 (EC 1.3.1.72), encoded by DHCR24. PMID 11519011, 15670717, 7946524, 9465114.
- 4alpha-carboxy-4beta-methyl-5alpha-cholesta-8,24-dien-3beta-ol + NAD+ -> 3-keto-4-methylzymosterol + CO2 + H+ + NADH in the cytosol. HMR_1496 (EC 1.1.1.170), encoded by NSDHL. PMID 14506130, 10369263, 11969204, 12837764, 7946524.

Genes: HMGCR, MVK, PMVK, IDI1, FDFT1, SQLE, LSS, CYP51A1, LBR, TM7SF2, MSMO1, FAXDC2, NSDHL, MAGEA2, HSD17B7, EBP, SC5D, DHCR7, DHCR24